A KEGG organism pathway
Organism: Streptococcus mutans UA159 (serotype c) (Prokaryotes > Bacteria > Bacilli > Streptococcus)
Derived from the reference map by orthology, which does not show that the pathway is active here.

Reaction sequence 1
1. Acetyl-[acyl-carrier protein] + Malonyl-[acyl-carrier protein] => Acetoacetyl-[acp]. Acetyl-[acyl-carrier protein] + Malonyl-[acyl-carrier protein] <=> Acetoacetyl-[acp] + CO2 + Acyl-carrier protein (R04355, EC 2.3.1.179). Catalysed by 3-oxoacyl-[acyl-carrier-protein] synthase II: fabF (SMU_1739).
2. Acetoacetyl-[acp] <=> (3R)-3-Hydroxybutanoyl-[acyl-carrier protein]. (3R)-3-Hydroxybutanoyl-[acyl-carrier protein] + NADP+ <=> Acetoacetyl-[acp] + NADPH + H+ (R04533, EC 1.1.1.100). Catalysed by 3-oxoacyl-[acyl-carrier protein] reductase: fabG (SMU_1740).
3. (3R)-3-Hydroxybutanoyl-[acyl-carrier protein] <=> But-2-enoyl-[acyl-carrier protein]. (3R)-3-Hydroxybutanoyl-[acyl-carrier protein] <=> But-2-enoyl-[acyl-carrier protein] + H2O (R04428, EC 4.2.1.59). Catalysed by 3-hydroxyacyl-[acyl-carrier-protein] dehydratase: fabZ (SMU_1737).
4. But-2-enoyl-[acyl-carrier protein] <=> Butyryl-[acp]. Butyryl-[acp] + NAD+ <=> But-2-enoyl-[acyl-carrier protein] + NADH + H+ (R04429, EC 1.3.1.9). Catalysed by enoyl-[acyl-carrier protein] reductase II: SMU_1742c.
5. Butyryl-[acp] + Malonyl-[acyl-carrier protein] => 3-Oxohexanoyl-[acp]. Butyryl-[acp] + Malonyl-[acyl-carrier protein] <=> 3-Oxohexanoyl-[acp] + CO2 + Acyl-carrier protein (R04952, EC 2.3.1.179). Catalysed by 3-oxoacyl-[acyl-carrier-protein] synthase II: fabF.
6. 3-Oxohexanoyl-[acp] <=> (3R)-3-Hydroxyhexanoyl-[acyl-carrier protein]. (3R)-3-Hydroxyhexanoyl-[acyl-carrier protein] + NADP+ <=> 3-Oxohexanoyl-[acp] + NADPH + H+ (R04953, EC 1.1.1.100). Catalysed by 3-oxoacyl-[acyl-carrier protein] reductase: fabG.
7. (3R)-3-Hydroxyhexanoyl-[acyl-carrier protein] <=> trans-Hex-2-enoyl-[acp]. (3R)-3-Hydroxyhexanoyl-[acyl-carrier protein] <=> trans-Hex-2-enoyl-[acp] + H2O (R04954, EC 4.2.1.59). Catalysed by 3-hydroxyacyl-[acyl-carrier-protein] dehydratase: fabZ.
8. trans-Hex-2-enoyl-[acp] <=> Hexanoyl-[acp]. Hexanoyl-[acp] + NAD+ <=> trans-Hex-2-enoyl-[acp] + NADH + H+ (R04955, EC 1.3.1.9). Catalysed by enoyl-[acyl-carrier protein] reductase II: SMU_1742c.
9. Hexanoyl-[acp] + Malonyl-[acyl-carrier protein] => 3-Oxooctanoyl-[acp]. Hexanoyl-[acp] + Malonyl-[acyl-carrier protein] <=> 3-Oxooctanoyl-[acp] + CO2 + Acyl-carrier protein (R04957, EC 2.3.1.179). Catalysed by 3-oxoacyl-[acyl-carrier-protein] synthase II: fabF.
10. 3-Oxooctanoyl-[acp] <=> (3R)-3-Hydroxyoctanoyl-[acyl-carrier protein]. (3R)-3-Hydroxyoctanoyl-[acyl-carrier protein] + NADP+ <=> 3-Oxooctanoyl-[acp] + NADPH + H+ (R04536, EC 1.1.1.100). Catalysed by 3-oxoacyl-[acyl-carrier protein] reductase: fabG.
11. (3R)-3-Hydroxyoctanoyl-[acyl-carrier protein] <=> trans-Oct-2-enoyl-[acp]. (3R)-3-Hydroxyoctanoyl-[acyl-carrier protein] <=> trans-Oct-2-enoyl-[acp] + H2O (R04537, EC 4.2.1.59). Catalysed by 3-hydroxyacyl-[acyl-carrier-protein] dehydratase: fabZ.
12. trans-Oct-2-enoyl-[acp] <=> Octanoyl-[acp]. Octanoyl-[acp] + NAD+ <=> trans-Oct-2-enoyl-[acp] + NADH + H+ (R04958, EC 1.3.1.9). Catalysed by enoyl-[acyl-carrier protein] reductase II: SMU_1742c.
13. Octanoyl-[acp] + Malonyl-[acyl-carrier protein] => 3-Oxodecanoyl-[acp]. Octanoyl-[acp] + Malonyl-[acyl-carrier protein] <=> 3-Oxodecanoyl-[acp] + CO2 + Acyl-carrier protein (R04960, EC 2.3.1.179). Catalysed by 3-oxoacyl-[acyl-carrier-protein] synthase II: fabF.
14. 3-Oxodecanoyl-[acp] <=> (3R)-3-Hydroxydecanoyl-[acyl-carrier protein]. (3R)-3-Hydroxydecanoyl-[acyl-carrier protein] + NADP+ <=> 3-Oxodecanoyl-[acp] + NADPH (R04534, EC 1.1.1.100). Catalysed by 3-oxoacyl-[acyl-carrier protein] reductase: fabG.
15. (3R)-3-Hydroxydecanoyl-[acyl-carrier protein] <=> trans-Dec-2-enoyl-[acp]. (3R)-3-Hydroxydecanoyl-[acyl-carrier protein] <=> trans-Dec-2-enoyl-[acp] + H2O (R04535, EC 4.2.1.59). Catalysed by 3-hydroxyacyl-[acyl-carrier-protein] dehydratase: fabZ.
16. trans-Dec-2-enoyl-[acp] <=> Decanoyl-[acp]. Decanoyl-[acp] + NAD+ <=> trans-Dec-2-enoyl-[acp] + NADH + H+ (R04961, EC 1.3.1.9). Catalysed by enoyl-[acyl-carrier protein] reductase II: SMU_1742c.
17. Decanoyl-[acp] + Malonyl-[acyl-carrier protein] => 3-Oxododecanoyl-[acp]. Decanoyl-[acp] + Malonyl-[acyl-carrier protein] <=> 3-Oxododecanoyl-[acp] + CO2 + Acyl-carrier protein (R04963, EC 2.3.1.179). Catalysed by 3-oxoacyl-[acyl-carrier-protein] synthase II: fabF.
18. 3-Oxododecanoyl-[acp] <=> (3R)-3-Hydroxydodecanoyl-[acyl-carrier protein]. (3R)-3-Hydroxydodecanoyl-[acyl-carrier protein] + NADP+ <=> 3-Oxododecanoyl-[acp] + NADPH + H+ (R04964, EC 1.1.1.100). Catalysed by 3-oxoacyl-[acyl-carrier protein] reductase: fabG.
19. (3R)-3-Hydroxydodecanoyl-[acyl-carrier protein] <=> trans-Dodec-2-enoyl-[acp]. (3R)-3-Hydroxydodecanoyl-[acyl-carrier protein] <=> trans-Dodec-2-enoyl-[acp] + H2O (R04965, EC 4.2.1.59). Catalysed by 3-hydroxyacyl-[acyl-carrier-protein] dehydratase: fabZ.
20. trans-Dodec-2-enoyl-[acp] <=> Dodecanoyl-[acyl-carrier protein]. Dodecanoyl-[acyl-carrier protein] + NAD+ <=> trans-Dodec-2-enoyl-[acp] + NADH + H+ (R04724, EC 1.3.1.9). Catalysed by enoyl-[acyl-carrier protein] reductase II: SMU_1742c.
21. Dodecanoyl-[acyl-carrier protein] + Malonyl-[acyl-carrier protein] => 3-Oxotetradecanoyl-[acp]. Dodecanoyl-[acyl-carrier protein] + Malonyl-[acyl-carrier protein] <=> 3-Oxotetradecanoyl-[acp] + CO2 + Acyl-carrier protein (R04726, EC 2.3.1.179). Catalysed by 3-oxoacyl-[acyl-carrier-protein] synthase II: fabF.
22. 3-Oxotetradecanoyl-[acp] <=> (3R)-3-Hydroxytetradecanoyl-[acyl-carrier protein]. (3R)-3-Hydroxytetradecanoyl-[acyl-carrier protein] + NADP+ <=> 3-Oxotetradecanoyl-[acp] + NADPH + H+ (R04566, EC 1.1.1.100). Catalysed by 3-oxoacyl-[acyl-carrier protein] reductase: fabG.
23. (3R)-3-Hydroxytetradecanoyl-[acyl-carrier protein] <=> trans-Tetradec-2-enoyl-[acp]. (3R)-3-Hydroxytetradecanoyl-[acyl-carrier protein] <=> trans-Tetradec-2-enoyl-[acp] + H2O (R04568, EC 4.2.1.59). Catalysed by 3-hydroxyacyl-[acyl-carrier-protein] dehydratase: fabZ.
24. trans-Tetradec-2-enoyl-[acp] <=> Tetradecanoyl-[acp]. Tetradecanoyl-[acp] + NAD+ <=> trans-Tetradec-2-enoyl-[acp] + NADH + H+ (R04966, EC 1.3.1.9). Catalysed by enoyl-[acyl-carrier protein] reductase II: SMU_1742c.
25. Tetradecanoyl-[acp] + Malonyl-[acyl-carrier protein] => 3-Oxohexadecanoyl-[acp]. Tetradecanoyl-[acp] + Malonyl-[acyl-carrier protein] <=> 3-Oxohexadecanoyl-[acp] + CO2 + Acyl-carrier protein (R04968, EC 2.3.1.179). Catalysed by 3-oxoacyl-[acyl-carrier-protein] synthase II: fabF.
26. 3-Oxohexadecanoyl-[acp] <=> (3R)-3-Hydroxypalmitoyl-[acyl-carrier protein]. (3R)-3-Hydroxypalmitoyl-[acyl-carrier protein] + NADP+ <=> 3-Oxohexadecanoyl-[acp] + NADPH + H+ (R04543, EC 1.1.1.100). Catalysed by 3-oxoacyl-[acyl-carrier protein] reductase: fabG.
27. (3R)-3-Hydroxypalmitoyl-[acyl-carrier protein] <=> trans-Hexadec-2-enoyl-[acp]. (3R)-3-Hydroxypalmitoyl-[acyl-carrier protein] <=> trans-Hexadec-2-enoyl-[acp] + H2O (R04544, EC 4.2.1.59). Catalysed by 3-hydroxyacyl-[acyl-carrier-protein] dehydratase: fabZ.
28. trans-Hexadec-2-enoyl-[acp] <=> Hexadecanoyl-[acp]. Hexadecanoyl-[acp] + NAD+ <=> trans-Hexadec-2-enoyl-[acp] + NADH + H+ (R04969, EC 1.3.1.9). Catalysed by enoyl-[acyl-carrier protein] reductase II: SMU_1742c.

Reaction sequence 2 (genes listed for only part of it)
1. Acetyl-CoA <=> Malonyl-CoA. ATP + Acetyl-CoA + HCO3- <=> ADP + Orthophosphate + Malonyl-CoA (R00742, EC 6.4.1.2). Catalysed by acetyl-CoA carboxylase, biotin carboxylase subunit: accC (SMU_1736); acetyl-CoA carboxylase carboxyl transferase subunit alpha: accA (SMU_1734); acetyl-CoA carboxylase carboxyl transferase subunit beta: accD (SMU_1735); acetyl-CoA carboxylase biotin carboxyl carrier protein: bccP (SMU_1738).
2. Malonyl-CoA => Malonyl-[acyl-carrier protein]. Malonyl-CoA + Acyl-carrier protein <=> CoA + Malonyl-[acyl-carrier protein] (R01626, EC 2.3.1.39). Catalysed by [acyl-carrier-protein] S-malonyltransferase: fabD (SMU_1741).
3. From the substrate of step 1: Acetyl-CoA => Acetyl-[acyl-carrier protein]. Reaction R01624. No gene is listed for this step.
4. Acetyl-[acyl-carrier protein] + Malonyl-[acyl-carrier protein] => Acetoacetyl-[acp]. Reaction R04355 (fabF), as in step 1 of reaction sequence 1.
  Alternative to steps 3-4: Acetyl-CoA + Malonyl-[acyl-carrier protein] => Acetoacetyl-[acp]. Acetyl-CoA + Malonyl-[acyl-carrier protein] <=> Acetoacetyl-[acp] + CoA + CO2 (R10707, EC 2.3.1.180). Catalysed by 3-oxoacyl-[acyl-carrier-protein] synthase III: fabH (SMU_1744).

Further reactions
  Acyl-[acyl-carrier protein] + Malonyl-[acyl-carrier protein] => 3-Oxoacyl-[acyl-carrier protein]. Acyl-[acyl-carrier protein] + Malonyl-[acyl-carrier protein] <=> 3-Oxoacyl-[acyl-carrier protein] + CO2 + Acyl-carrier protein (R02768, EC 2.3.1.179). Catalysed by 3-oxoacyl-[acyl-carrier-protein] synthase II: fabF.
  3-Oxoacyl-[acyl-carrier protein] <=> (3R)-3-Hydroxyacyl-[acyl-carrier protein]. (3R)-3-Hydroxyacyl-[acyl-carrier protein] + NADP+ <=> 3-Oxoacyl-[acyl-carrier protein] + NADPH + H+ (R02767, EC 1.1.1.100). Catalysed by 3-oxoacyl-[acyl-carrier protein] reductase: fabG.
  (3R)-3-Hydroxyacyl-[acyl-carrier protein] <=> trans-2,3-Dehydroacyl-[acyl-carrier protein]. (3R)-3-Hydroxyacyl-[acyl-carrier protein] <=> trans-2,3-Dehydroacyl-[acyl-carrier protein] + H2O (R10208, EC 4.2.1.59). Catalysed by 3-hydroxyacyl-[acyl-carrier-protein] dehydratase: fabZ.
  trans-2,3-Dehydroacyl-[acyl-carrier protein] <=> Acyl-[acyl-carrier protein]. Acyl-[acyl-carrier protein] + NAD+ <=> trans-2,3-Dehydroacyl-[acyl-carrier protein] + NADH + H+ (R01403, EC 1.3.1.9). Catalysed by enoyl-[acyl-carrier protein] reductase II: SMU_1742c.
  Hexadecanoyl-[acp] + Malonyl-[acyl-carrier protein] => 3-Oxostearoyl-[acp]. Hexadecanoyl-[acp] + Malonyl-[acyl-carrier protein] <=> 3-Oxostearoyl-[acp] + Acyl-carrier protein + CO2 (R07762, EC 2.3.1.179). Catalysed by 3-oxoacyl-[acyl-carrier-protein] synthase II: fabF.
  3-Oxostearoyl-[acp] <=> (3R)-3-Hydroxyoctadecanoyl-[acyl-carrier protein]. 3-Oxostearoyl-[acp] + NADPH + H+ <=> (3R)-3-Hydroxyoctadecanoyl-[acyl-carrier protein] + NADP+ (R07763, EC 1.1.1.100). Catalysed by 3-oxoacyl-[acyl-carrier protein] reductase: fabG.
  (3R)-3-Hydroxyoctadecanoyl-[acyl-carrier protein] <=> (2E)-Octadecenoyl-[acp]. (3R)-3-Hydroxyoctadecanoyl-[acyl-carrier protein] <=> (2E)-Octadecenoyl-[acp] + H2O (R07764, EC 2.3.1.-, 4.2.1.-). Catalysed by 3-hydroxyacyl-[acyl-carrier-protein] dehydratase: fabZ.
  (2E)-Octadecenoyl-[acp] <=> Octadecanoyl-[acyl-carrier protein]. (2E)-Octadecenoyl-[acp] + NADH + H+ <=> Octadecanoyl-[acyl-carrier protein] + NAD+ (R07765, EC 1.3.1.9). Catalysed by enoyl-[acyl-carrier protein] reductase II: SMU_1742c.
  trans-Dec-2-enoyl-[acp] <=> cis-Dec-3-enoyl-[acp] (R07639, EC 5.3.3.14). Catalysed by trans-2-decenoyl-[acyl-carrier protein] isomerase: SMU_1746c.

Compounds on the reference map, across all species
Acetyl-CoA; Malonyl-CoA; Palmitoyl-CoA; Acyl-[acyl-carrier protein]; Acyl-carrier protein; Hexadecanoic acid; Malonate; Long-chain fatty acid; 3-Oxoacyl-[acyl-carrier protein]; trans-2,3-Dehydroacyl-[acyl-carrier protein]; (9Z)-Octadecenoic acid; Oleoyl-[acyl-carrier protein]; Malonyl-[acyl-carrier protein]; (3R)-3-Hydroxyacyl-[acyl-carrier protein]; Octadecanoic acid; Decanoic acid; Dodecanoic acid; Long-chain acyl-CoA; Acetyl-[acyl-carrier protein]; Octadecanoyl-[acyl-carrier protein]; cis-Dec-3-enoyl-[acp]; But-2-enoyl-[acyl-carrier protein]; (3R)-3-Hydroxybutanoyl-[acyl-carrier protein]; (3R)-3-Hydroxydecanoyl-[acyl-carrier protein]; (3R)-3-Hydroxyoctanoyl-[acyl-carrier protein]; (3R)-3-Hydroxypalmitoyl-[acyl-carrier protein]; (3R)-3-Hydroxytetradecanoyl-[acyl-carrier protein]; Dodecanoyl-[acyl-carrier protein]; Acetoacetyl-[acp]; Butyryl-[acp]; 3-Oxohexanoyl-[acp]; (3R)-3-Hydroxyhexanoyl-[acyl-carrier protein]; trans-Hex-2-enoyl-[acp]; Hexanoyl-[acp]; 3-Oxooctanoyl-[acp]; trans-Oct-2-enoyl-[acp]; Octanoyl-[acp]; 3-Oxodecanoyl-[acp]; trans-Dec-2-enoyl-[acp]; Decanoyl-[acp]; 3-Oxododecanoyl-[acp]; (3R)-3-Hydroxydodecanoyl-[acyl-carrier protein]; trans-Dodec-2-enoyl-[acp]; 3-Oxotetradecanoyl-[acp]; trans-Tetradec-2-enoyl-[acp]; Tetradecanoyl-[acp]; 3-Oxohexadecanoyl-[acp]; trans-Hexadec-2-enoyl-[acp]; Hexadecanoyl-[acp]; Octanoic acid; Tetradecanoic acid; (9Z)-Hexadecenoic acid; 3-Oxostearoyl-[acp]; (3R)-3-Hydroxyoctadecanoyl-[acyl-carrier protein]; (2E)-Octadecenoyl-[acp]; Hexadecenoyl-[acyl-carrier protein]; Long-chain acyl-[acyl-carrier protein]; n-7 Unsaturated acyl-[acyl-carrier protein]

The pathway described above: Fatty acid biosynthesis - Streptococcus mutans UA159 (serotype c)
KEGG pathway smu00061
Class: Metabolism > Lipid metabolism

Modules complete in this genome
  Fatty acid biosynthesis, initiation (M00082)
  Fatty acid biosynthesis, elongation (M00083)

Related pathways
  Citrate cycle (TCA cycle); Glycerolipid metabolism; Glycerophospholipid metabolism; Pyruvate metabolism; Lipoic acid metabolism
